AGORA2 Pseudomonas aeruginosa MRW44 1: Glycerophospholipid metabolism (part 1 of 2)
Organism: Pseudomonas aeruginosa MRW44 1
194 reactions and 70 genes.
Reactions are grouped by the subsystem they have in other AGORA2 strains.

1. CDPcholine:1-alkenyl-2-acylglycerol cholinephosphotransferase (AAGCPT)
   1-Alkenyl-2-acylglycerol + CDPcholine <=> Choline plasmalogen + CMP + H+  (cytoplasm)
   Genes: WP_003086787.1

2. Acetyl-CoA:1-alkyl-sn-glycero-3-phosphate 2-O-acetyltransferase (AGPAT)
   1-alkyl-sn-glycerol 3-phosphate(1-) + Acetyl-CoA + H+ <=> 2-Acetyl-1-alkyl-sn-glycero-3-phosphate + CoA  (cytoplasm)
   Genes: A542_RS0116960

3. 14-methyl-hexa-decanoyl-ACP[acyl-carrier-protein] transferase (AIHPDCOATA), EC 2.3.1.180
   14-methyl-hexa-decanoyl-ACP + CoA <=> acyl carrier protein + fa12coa,Anteiso-C17:0 CoA Anteisoheptadecanoyl-CoA  (cytoplasm)
   Genes: A542_RS0104685 or A542_RS0127915

4. 2-methylbutanoyl-CoA[acyl-carrier-protein] transferase (2MBCOATA), EC 2.3.1.180
   2-methylbutanoyl-CoA(4-) + acyl carrier protein <=> 2-methylbutanoyl-ACP,2-methylbutyryl-ACP + CoA  (cytoplasm)
   Genes: A542_RS0104685 or A542_RS0127915

5. 12-methyl-tetra-decanoyl-ACP[acyl-carrier-protein] transferase (AIPDCOATA), EC 2.3.1.180
   12-methyl-tetra-decanoyl-ACP + CoA <=> acyl carrier protein + fa4coa,Anteiso-C15:0 CoA Anteisopentadecanoyl-CoA  (cytoplasm)
   Genes: A542_RS0104685 or A542_RS0127915

6. 2-methylpropionyl-CoA[acyl-carrier-protein] transferase (IBCOATA), EC 2.3.1.180
   acyl carrier protein + isobutyryl-CoA(4-) <=> 2-methylpropionyl-ACP,isobutyryl-ACP + CoA  (cytoplasm)
   Genes: A542_RS0104685 or A542_RS0127915

7. 14-methyl-pentadecanoyl-ACP[acyl-carrier-protein] transferase (IHDCOATA), EC 2.3.1.180
   14-methyl-pentadecanoyl-ACP + CoA <=> acyl carrier protein + fa6coa,Iso-C16:0 CoA Isohexadecanoyl-CoA  (cytoplasm)
   Genes: A542_RS0127915 or A542_RS0104685

8. 15-methyl-hexa-decanoyl-ACP[acyl-carrier-protein] transferase (IHPDCOATA), EC 2.3.1.180
   15-methyl-hexa-decanoyl-ACP + CoA <=> acyl carrier protein + fa11coa, Iso-C17:0 CoA Isoheptadecanoyl-CoA  (cytoplasm)
   Genes: A542_RS0127915 or A542_RS0104685

9. 13-methyl-tetra-decanoyl-ACP[acyl-carrier-protein] transferase (IPDCOATA), EC 2.3.1.180
   13-methyl-tetra-decanoyl-ACP + CoA <=> acyl carrier protein + fa3coa,Iso-C15:0 CoA Isopentadecanoyl-CoA  (cytoplasm)
   Genes: A542_RS0127915 or A542_RS0104685

10. 12-methyl-tridecanoyl-ACP[acyl-carrier-protein] transferase (ITDCOATA), EC 2.3.1.180
   12-methyl-tridecanoyl-ACP + CoA <=> acyl carrier protein + fa1coa,Iso-C14:0 CoA Isotetradecanoyl-CoA  (cytoplasm)
   Genes: A542_RS0104685 or A542_RS0127915

11. 3-methylbutanoyl-CoA[acyl-carrier-protein] transferase (IVCOATA), EC 2.3.1.180
   acyl carrier protein + Isovaleryl-CoA <=> 3-methylbutanoyl-ACP,isovaleryl-ACP + CoA  (cytoplasm)
   Genes: A542_RS0127915 or A542_RS0104685

12. hexadecanoyl-ACP[acyl-carrier-protein] transferase (PMTCOATA), EC 2.3.1.180
   CoA + Palmitoyl-ACP (n-C16:0ACP) <=> acyl carrier protein + Palmitoyl-CoA (n-C16:0CoA)  (cytoplasm)
   Genes: A542_RS0127915 or A542_RS0104685

13. stearyl-ACP[acyl-carrier-protein] transferase (STCOATA), EC 2.3.1.180
   CoA + Octadecanoyl-ACP (n-C18:0ACP) <=> acyl carrier protein + Stearoyl-CoA (n-C18:0CoA)  (cytoplasm)
   Genes: A542_RS0127915 or A542_RS0104685

14. tetradecanoyl-ACP[acyl-carrier-protein] transferase (TDCOATA), EC 2.3.1.180
   CoA + Myristoyl-ACP (n-C14:0ACP) <=> acyl carrier protein + Tetradecanoyl-CoA (n-C14:0CoA)  (cytoplasm)
   Genes: A542_RS0104685 or A542_RS0127915

15. myristoyl-1-acylglycerol-3-phosphate O-acyltransferase (ACOAAGPAT140), EC 2.3.1.51
   1-tetradecanoyl-sn-glycerol 3-phosphate + Tetradecanoyl-CoA (n-C14:0CoA) => CoA + 1,2-ditetradecanoyl-sn-glycerol 3-phosphate  (cytoplasm)
   Genes: A542_RS0122900 or A542_RS0118240 or A542_RS0114425 or A542_RS0119235

16. CDP-diacylglycerol synthetase (n-C14:0) (DASYN140), EC 2.7.7.41
   CTP + H+ + 1,2-ditetradecanoyl-sn-glycerol 3-phosphate => CDP-1,2-ditetradecanoylglycerol + Diphosphate  (cytoplasm)
   Genes: A542_RS0110720 or A542_RS0118235 or WP_003092388.1 or WP_003089962.1

17. Phosphatidylglycerol synthase (n-C14:0) (PGSA140), EC 2.7.8.5
   CDP-1,2-ditetradecanoylglycerol + Glycerol 3-phosphate => CMP + H+ + Phosphatidylglycerophosphate (ditetradecanoyl, n-C14:0)  (cytoplasm)
   Genes: A542_RS0118515 or A542_RS0118260 or WP_003090349.1

18. phosphatidylglycerol phosphate phosphatase (n-C14:0) (PGPP140), EC 3.1.3.27
   H2O + Phosphatidylglycerophosphate (ditetradecanoyl, n-C14:0) => Phosphatidylglycerol (ditetradecanoyl, n-C14:0) + phosphate  (cytoplasm)
   Genes: WP_003113053.1 or A542_RS0122260

19. myristoyl-cardiolipin synthase (CLPNS140), EC 2.7.8.-
   2 Phosphatidylglycerol (ditetradecanoyl, n-C14:0) <=> cardiolipin (tetratetradecanoyl, n-C14:0) + Glycerol  (cytoplasm)
   Genes: A542_RS0120155 or A542_RS0102645 or A542_RS0115675 or A542_RS0114485

20. palmitoyl-cardiolipin synthase (CLPNS160), EC 2.7.8.-
   2 Phosphatidylglycerol (dihexadecanoyl, n-C16:0) <=> cardiolipin (tetrahexadecanoyl, n-C16:0) + Glycerol  (cytoplasm)
   Genes: A542_RS0120155 or A542_RS0102645 or A542_RS0115675 or A542_RS0114485

21. stearoyl-cardiolipin synthase (CLPNS180), EC 2.7.8.-
   2 Phosphatidylglycerol (dioctadecanoyl, n-C18:0) <=> cardiolipin (tetraoctadecanoyl, n-C18:0) + Glycerol  (cytoplasm)
   Genes: A542_RS0114485 or A542_RS0120155 or A542_RS0102645 or A542_RS0115675

22. anteisopentadecanoyl-cardiolipin synthase (CLPNSAI15), EC 2.7.8.-
   2 Phosphatidylglycerol (12-methyl-tetradecanoyl, anteiso-C15) <=> cardiolipin (12-methyl-tetradecanoyl, anteiso-C15) + Glycerol  (cytoplasm)
   Genes: A542_RS0114485 or A542_RS0115675 or A542_RS0102645 or A542_RS0120155

23. anteisoheptadecanoyl-cardiolipin synthase (CLPNSAI17), EC 2.7.8.-
   2 Phosphatidylglycerol (14-methyl-hexadecanoyl, anteiso-C17) <=> cardiolipin (14-methyl-hexadecanoyl, anteiso-C17) + Glycerol  (cytoplasm)
   Genes: A542_RS0120155 or A542_RS0115675 or A542_RS0102645 or A542_RS0114485

24. isotetradecanoyl-cardiolipin synthase (CLPNSI14), EC 2.7.8.-
   2 Phosphatidylglycerol (12-methyltridecanoyl, iso-C14) <=> cardiolipin (12-methyl-tridecanoyl, iso-C14) + Glycerol  (cytoplasm)
   Genes: A542_RS0114485 or A542_RS0120155 or A542_RS0115675 or A542_RS0102645

25. isopentadecanoyl-cardiolipin synthase (CLPNSI15), EC 2.7.8.-
   2 Phosphatidylglycerol (13-methyltetradecanoyl, iso-C15) <=> cardiolipin (13-methyl-tetradecanoyl, iso-C15) + Glycerol  (cytoplasm)
   Genes: A542_RS0120155 or A542_RS0102645 or A542_RS0115675 or A542_RS0114485

26. isohexadecanoyl-cardiolipin synthase (CLPNSI16), EC 2.7.8.-
   2 Phosphatidylglycerol (14-methylpentadecanoyl, iso-C16) <=> cardiolipin (14-methyl-pentadecanoyl, iso-C16) + Glycerol  (cytoplasm)
   Genes: A542_RS0114485 or A542_RS0120155 or A542_RS0115675 or A542_RS0102645

27. isoheptadecanoyl-cardiolipin synthase (CLPNSI17), EC 2.7.8.-
   2 Phosphatidylglycerol (15-methyl-hexadecanoyl, iso-C17) <=> cardiolipin (15-methyl-hexadecanoyl, iso-C17) + Glycerol  (cytoplasm)
   Genes: A542_RS0114485 or A542_RS0120155 or A542_RS0102645 or A542_RS0115675

28. Glycerol Kinase (GLYK), EC 2.7.1.30
   ATP + Glycerol => ADP + Glycerol 3-phosphate + H+  (cytoplasm)
   Genes: A542_RS0111065 or WP_003113886.1 or WP_003113887.1 or A542_RS0111080

29. glycerol-3-phosphate acyltransferase (C12:0) (G3PAT120), EC 2.3.1.15
   Dodecanoyl-ACP (n-C12:0ACP) + Glycerol 3-phosphate => 1-acyl-sn-glycerol 3-phosphate(2-) + acyl carrier protein  (cytoplasm)
   Genes: WP_003085061.1 or A542_RS0110610 or (A542_RS0120720 and A542_RS0104680)

30. 1-tetradecanoyl-sn-glycerol 3-phosphate O-acyltransferase (n-C12:0) (AGPAT120), EC 2.3.1.51
   1-acyl-sn-glycerol 3-phosphate(2-) + Dodecanoyl-ACP (n-C12:0ACP) => acyl carrier protein + 1,2-didodecanoyl-sn-glycerol 3-phosphate  (cytoplasm)
   Genes: A542_RS0119235 or A542_RS0118240 or A542_RS0122900 or A542_RS0114425

31. CDP-diacylglycerol synthetase (n-C12:0) (DASYN120), EC 2.7.7.41
   CTP + H+ + 1,2-didodecanoyl-sn-glycerol 3-phosphate => CDP-1,2-didodecanoylglycerol + Diphosphate  (cytoplasm)
   Genes: WP_003092388.1 or WP_003089962.1 or A542_RS0110720 or A542_RS0118235

32. Phosphatidylglycerol synthase (n-C12:0) (PGSA120), EC 2.7.8.5
   CDP-1,2-didodecanoylglycerol + Glycerol 3-phosphate => CMP + H+ + Phosphatidylglycerophosphate (didodecanoyl, n-C12:0)  (cytoplasm)
   Genes: A542_RS0118515 or A542_RS0118260 or WP_003090349.1

33. phosphatidylglycerol phosphate phosphatase (n-C14:0) (PGPP120), EC 3.1.3.27
   H2O + Phosphatidylglycerophosphate (didodecanoyl, n-C12:0) => Phosphatidylglycerol (didodecanoyl, n-C12:0) + phosphate  (cytoplasm)
   Genes: WP_003113053.1 or A542_RS0122260

34. Phosphatidylserine syntase (n-C12:0) (PSSA120), EC 2.7.8.8
   CDP-1,2-didodecanoylglycerol + L-serine => CMP + H+ + phosphatidylserine (didodecanoyl, n-C12:0)  (cytoplasm)
   Genes: A542_RS0125425

35. Phosphatidylserine decarboxylase (n-C12:0) (PSD120), EC 4.1.1.65
   H+ + phosphatidylserine (didodecanoyl, n-C12:0) => CO2 + phosphatidylethanolamine (didodecanoyl, n-C12:0)  (cytoplasm)
   Genes: A542_RS0100840

36. Lysophospholipase L1 (2-acylglycerophosphotidate, n-C12:0) (LPLIPAL1A120), EC 3.1.1.5
   1-acyl-sn-glycerol 3-phosphate(2-) + H2O => laurate + Glycerol 3-phosphate + H+  (cytoplasm)
   Genes: A542_RS0124845 or A542_RS0122640

37. glycerol-3-phosphate acyltransferase (C14:0) (G3PAT140), EC 2.3.1.15
   Glycerol 3-phosphate + Myristoyl-ACP (n-C14:0ACP) => 1-tetradecanoyl-sn-glycerol 3-phosphate + acyl carrier protein  (cytoplasm)
   Genes: WP_003085061.1 or A542_RS0110610 or (A542_RS0120720 and A542_RS0104680)

38. 1-tetradecanoyl-sn-glycerol 3-phosphate O-acyltransferase (n-C14:0) (AGPAT140), EC 2.3.1.51
   1-tetradecanoyl-sn-glycerol 3-phosphate + Myristoyl-ACP (n-C14:0ACP) => acyl carrier protein + 1,2-ditetradecanoyl-sn-glycerol 3-phosphate  (cytoplasm)
   Genes: A542_RS0119235 or A542_RS0118240 or A542_RS0122900 or A542_RS0114425

39. Lysophospholipase L1 (2-acylglycerophosphotidate, n-C14:0) (LPLIPAL1A140), EC 3.1.1.5
   1-tetradecanoyl-sn-glycerol 3-phosphate + H2O => Glycerol 3-phosphate + H+ + tetradecanoate (n-C14:0)  (cytoplasm)
   Genes: A542_RS0124845 or A542_RS0122640

40. glycerol-3-phosphate acyltransferase (C14:1) (G3PAT141), EC 2.3.1.15
   Glycerol 3-phosphate + cis-tetradec-7-enoyl-[acyl-carrier protein] (n-C14:1) => 1-tetradec-7-enoyl-sn-glycerol 3-phosphate + acyl carrier protein  (cytoplasm)
   Genes: A542_RS0110610 or WP_003085061.1 or (A542_RS0104680 and A542_RS0120720)

41. 1-tetradec-7-enoyl-sn-glycerol 3-phosphate O-acyltransferase (n-C14:1) (AGPAT141), EC 2.3.1.51
   1-tetradec-7-enoyl-sn-glycerol 3-phosphate + cis-tetradec-7-enoyl-[acyl-carrier protein] (n-C14:1) => acyl carrier protein + 1,2-ditetradec-7-enoyl-sn-glycerol 3-phosphate  (cytoplasm)
   Genes: A542_RS0122900 or A542_RS0118240 or A542_RS0114425 or A542_RS0119235

42. CDP-diacylglycerol synthetase (n-C14:1) (DASYN141), EC 2.7.7.41
   CTP + H+ + 1,2-ditetradec-7-enoyl-sn-glycerol 3-phosphate => CDP-1,2-ditetradec-7-enoylglycerol + Diphosphate  (cytoplasm)
   Genes: WP_003089962.1 or WP_003092388.1 or A542_RS0118235 or A542_RS0110720

43. Phosphatidylglycerol synthase (n-C14:1) (PGSA141), EC 2.7.8.5
   CDP-1,2-ditetradec-7-enoylglycerol + Glycerol 3-phosphate => CMP + H+ + Phosphatidylglycerophosphate (ditetradec-7-enoyl, n-C14:1)  (cytoplasm)
   Genes: A542_RS0118260 or A542_RS0118515 or WP_003090349.1

44. phosphatidylglycerol phosphate phosphatase (n-C14:1) (PGPP141), EC 3.1.3.27
   H2O + Phosphatidylglycerophosphate (ditetradec-7-enoyl, n-C14:1) => Phosphatidylglycerol (ditetradec-7-enoyl, n-C14:1) + phosphate  (cytoplasm)
   Genes: A542_RS0122260 or WP_003113053.1

45. Phosphatidylserine syntase (n-C14:1) (PSSA141), EC 2.7.8.8
   CDP-1,2-ditetradec-7-enoylglycerol + L-serine => CMP + H+ + phosphatidylserine (ditetradec-7-enoyl, n-C14:1)  (cytoplasm)
   Genes: A542_RS0125425

46. Phosphatidylserine decarboxylase (n-C14:1) (PSD141), EC 4.1.1.65
   H+ + phosphatidylserine (ditetradec-7-enoyl, n-C14:1) => CO2 + phosphatidylethanolamine (ditetradec-7-enoyl, n-C14:1)  (cytoplasm)
   Genes: A542_RS0100840

47. Lysophospholipase L1 (2-acylglycerophosphotidate, n-C14:1) (LPLIPAL1A141), EC 3.1.1.5
   1-tetradec-7-enoyl-sn-glycerol 3-phosphate + H2O => Glycerol 3-phosphate + H+ + tetradecenoate (n-C14:1)  (cytoplasm)
   Genes: A542_RS0122640 or A542_RS0124845

48. glycerol-3-phosphate acyltransferase (C16:0) (G3PAT160), EC 2.3.1.15
   Glycerol 3-phosphate + Palmitoyl-ACP (n-C16:0ACP) => 1-hexadecanoyl-sn-glycerol 3-phosphate + acyl carrier protein  (cytoplasm)
   Genes: WP_003085061.1 or A542_RS0110610 or (A542_RS0120720 and A542_RS0104680)

49. palmitoyl-1-acylglycerol-3-phosphate O-acyltransferase (ACOAAGPAT160), EC 2.3.1.51
   1-hexadecanoyl-sn-glycerol 3-phosphate + Palmitoyl-CoA (n-C16:0CoA) => CoA + 1,2-dihexadecanoyl-sn-glycerol 3-phosphate  (cytoplasm)
   Genes: A542_RS0122900 or A542_RS0118240 or A542_RS0114425 or A542_RS0119235

50. CDP-diacylglycerol synthetase (n-C16:0) (DASYN160), EC 2.7.7.41
   CTP + H+ + 1,2-dihexadecanoyl-sn-glycerol 3-phosphate => CDP-1,2-dihexadecanoylglycerol + Diphosphate  (cytoplasm)
   Genes: A542_RS0118235 or A542_RS0110720 or WP_003089962.1 or WP_003092388.1

51. Phosphatidylglycerol synthase (n-C16:0) (PGSA160), EC 2.7.8.5
   CDP-1,2-dihexadecanoylglycerol + Glycerol 3-phosphate => CMP + H+ + Phosphatidylglycerophosphate (dihexadecanoyl, n-C16:0)  (cytoplasm)
   Genes: A542_RS0118260 or A542_RS0118515 or WP_003090349.1

52. phosphatidylglycerol phosphate phosphatase (n-C16:0) (PGPP160), EC 3.1.3.27
   H2O + Phosphatidylglycerophosphate (dihexadecanoyl, n-C16:0) => Phosphatidylglycerol (dihexadecanoyl, n-C16:0) + phosphate  (cytoplasm)
   Genes: WP_003113053.1 or A542_RS0122260

53. Phosphatidylserine syntase (n-C16:0) (PSSA160), EC 2.7.8.8
   CDP-1,2-dihexadecanoylglycerol + L-serine => CMP + H+ + phosphatidylserine (dihexadecanoyl, n-C16:0)  (cytoplasm)
   Genes: A542_RS0125425

54. Phosphatidylserine decarboxylase (n-C16:0) (PSD160), EC 4.1.1.65
   H+ + phosphatidylserine (dihexadecanoyl, n-C16:0) => CO2 + phosphatidylethanolamine (dihexadecanoyl, n-C16:0)  (cytoplasm)
   Genes: A542_RS0100840

55. 1-hexadecanoyl-sn-glycerol 3-phosphate O-acyltransferase (n-C16:0) (AGPAT160), EC 2.3.1.51
   1-hexadecanoyl-sn-glycerol 3-phosphate + Palmitoyl-ACP (n-C16:0ACP) => acyl carrier protein + 1,2-dihexadecanoyl-sn-glycerol 3-phosphate  (cytoplasm)
   Genes: A542_RS0122900 or A542_RS0114425 or A542_RS0118240 or A542_RS0119235

56. Lysophospholipase L1 (2-acylglycerophosphotidate, n-C16:0) (LPLIPAL1A160), EC 3.1.1.5
   1-hexadecanoyl-sn-glycerol 3-phosphate + H2O => Glycerol 3-phosphate + H+ + Hexadecanoate (n-C16:0)  (cytoplasm)
   Genes: A542_RS0122640 or A542_RS0124845

57. glycerol-3-phosphate acyltransferase (C16:1) (G3PAT161), EC 2.3.1.15
   Glycerol 3-phosphate + cis-hexadec-9-enoyl-[acyl-carrier protein] (n-C16:1) => 1-hexadec-9-enoyl-sn-glycerol 3-phosphate + acyl carrier protein  (cytoplasm)
   Genes: A542_RS0110610 or WP_003085061.1 or (A542_RS0104680 and A542_RS0120720)

58. 1-hexadec-7-enoyl-sn-glycerol 3-phosphate O-acyltransferase (n-C16:1) (AGPAT161), EC 2.3.1.51
   1-hexadec-9-enoyl-sn-glycerol 3-phosphate + cis-hexadec-9-enoyl-[acyl-carrier protein] (n-C16:1) => acyl carrier protein + 1,2-dihexadec-9-enoyl-sn-glycerol 3-phosphate  (cytoplasm)
   Genes: A542_RS0114425 or A542_RS0122900 or A542_RS0118240 or A542_RS0119235

59. CDP-diacylglycerol synthetase (n-C16:1) (DASYN161), EC 2.7.7.41
   CTP + H+ + 1,2-dihexadec-9-enoyl-sn-glycerol 3-phosphate => CDP-1,2-dihexadec-9-enoylglycerol + Diphosphate  (cytoplasm)
   Genes: WP_003089962.1 or WP_003092388.1 or A542_RS0118235 or A542_RS0110720

60. Phosphatidylglycerol synthase (n-C16:1) (PGSA161), EC 2.7.8.5
   CDP-1,2-dihexadec-9-enoylglycerol + Glycerol 3-phosphate => CMP + H+ + Phosphatidylglycerophosphate (dihexadec-9-enoyl, n-C16:1)  (cytoplasm)
   Genes: WP_003090349.1 or A542_RS0118515 or A542_RS0118260

61. phosphatidylglycerol phosphate phosphatase (n-C16:1) (PGPP161), EC 3.1.3.27
   H2O + Phosphatidylglycerophosphate (dihexadec-9-enoyl, n-C16:1) => Phosphatidylglycerol (dihexadec-9-enoyl, n-C16:1) + phosphate  (cytoplasm)
   Genes: A542_RS0122260 or WP_003113053.1

62. Phosphatidylserine syntase (n-C16:1) (PSSA161), EC 2.7.8.8
   CDP-1,2-dihexadec-9-enoylglycerol + L-serine => CMP + H+ + phosphatidylserine (dihexadec-9-enoyl, n-C16:1)  (cytoplasm)
   Genes: A542_RS0125425

63. Phosphatidylserine decarboxylase (n-C16:1) (PSD161), EC 4.1.1.65
   H+ + phosphatidylserine (dihexadec-9-enoyl, n-C16:1) => CO2 + phosphatidylethanolamine (dihexadec-9enoyl, n-C16:1)  (cytoplasm)
   Genes: A542_RS0100840

64. Lysophospholipase L1 (2-acylglycerophosphotidate, n-C16:1) (LPLIPAL1A161), EC 3.1.1.5
   1-hexadec-9-enoyl-sn-glycerol 3-phosphate + H2O => Glycerol 3-phosphate + H+ + Hexadecenoate (n-C16:1)  (cytoplasm)
   Genes: A542_RS0124845 or A542_RS0122640

65. glycerol-3-phosphate acyltransferase (C18:0) (G3PAT180), EC 2.3.1.15
   Glycerol 3-phosphate + Octadecanoyl-ACP (n-C18:0ACP) => 1-octadecanoyl-sn-glycerol 3-phosphate + acyl carrier protein  (cytoplasm)
   Genes: WP_003085061.1 or A542_RS0110610 or (A542_RS0104680 and A542_RS0120720)

66. stearoyl-1-acylglycerol-3-phosphate O-acyltransferase (ACOAAGPAT180), EC 2.3.1.51
   1-octadecanoyl-sn-glycerol 3-phosphate + Stearoyl-CoA (n-C18:0CoA) => CoA + 1,2-dioctadecanoyl-sn-glycerol 3-phosphate  (cytoplasm)
   Genes: A542_RS0119235 or A542_RS0122900 or A542_RS0118240 or A542_RS0114425

67. CDP-diacylglycerol synthetase (n-C18:0) (DASYN180), EC 2.7.7.41
   CTP + H+ + 1,2-dioctadecanoyl-sn-glycerol 3-phosphate => CDP-1,2-dioctadecanoylglycerol + Diphosphate  (cytoplasm)
   Genes: A542_RS0118235 or A542_RS0110720 or WP_003089962.1 or WP_003092388.1

68. Phosphatidylglycerol synthase (n-C18:0) (PGSA180), EC 2.7.8.5
   CDP-1,2-dioctadecanoylglycerol + Glycerol 3-phosphate => CMP + H+ + Phosphatidylglycerophosphate (dioctadecanoyl, n-C18:0)  (cytoplasm)
   Genes: A542_RS0118260 or A542_RS0118515 or WP_003090349.1

69. phosphatidylglycerol phosphate phosphatase (n-C18:0) (PGPP180), EC 3.1.3.27
   H2O + Phosphatidylglycerophosphate (dioctadecanoyl, n-C18:0) => Phosphatidylglycerol (dioctadecanoyl, n-C18:0) + phosphate  (cytoplasm)
   Genes: WP_003113053.1 or A542_RS0122260

70. Phosphatidylserine syntase (n-C18:0) (PSSA180), EC 2.7.8.8
   CDP-1,2-dioctadecanoylglycerol + L-serine => CMP + H+ + phosphatidylserine (dioctadecanoyl, n-C18:0)  (cytoplasm)
   Genes: A542_RS0125425

71. Phosphatidylserine decarboxylase (n-C18:0) (PSD180), EC 4.1.1.65
   H+ + phosphatidylserine (dioctadecanoyl, n-C18:0) => CO2 + phosphatidylethanolamine (dioctadecanoyl, n-C18:0)  (cytoplasm)
   Genes: A542_RS0100840

72. 1-octadecanoyl-sn-glycerol 3-phosphate O-acyltransferase (n-C18:0) (AGPAT180), EC 2.3.1.51
   1-octadecanoyl-sn-glycerol 3-phosphate + Octadecanoyl-ACP (n-C18:0ACP) => acyl carrier protein + 1,2-dioctadecanoyl-sn-glycerol 3-phosphate  (cytoplasm)
   Genes: A542_RS0122900 or A542_RS0114425 or A542_RS0118240 or A542_RS0119235

73. Lysophospholipase L1 (2-acylglycerophosphotidate, n-C18:0) (LPLIPAL1A180), EC 3.1.1.5
   1-octadecanoyl-sn-glycerol 3-phosphate + H2O => Glycerol 3-phosphate + H+ + octadecanoate (n-C18:0)  (cytoplasm)
   Genes: A542_RS0122640 or A542_RS0124845

74. glycerol-3-phosphate acyltransferase (C18:1) (G3PAT181), EC 2.3.1.15
   Glycerol 3-phosphate + cis-octadec-11-enoyl-[acyl-carrier protein] (n-C18:1) => 1-octadec-11-enoyl-sn-glycerol 3-phosphate + acyl carrier protein  (cytoplasm)
   Genes: WP_003085061.1 or A542_RS0110610 or (A542_RS0120720 and A542_RS0104680)

75. 1-octadec-7-enoyl-sn-glycerol 3-phosphate O-acyltransferase (n-C18:1) (AGPAT181), EC 2.3.1.51
   1-octadec-11-enoyl-sn-glycerol 3-phosphate + cis-octadec-11-enoyl-[acyl-carrier protein] (n-C18:1) => acyl carrier protein + 1,2-dioctadec-11-enoyl-sn-glycerol 3-phosphate  (cytoplasm)
   Genes: A542_RS0122900 or A542_RS0114425 or A542_RS0118240 or A542_RS0119235

76. CDP-diacylglycerol synthetase (n-C18:1) (DASYN181), EC 2.7.7.41
   CTP + H+ + 1,2-dioctadec-11-enoyl-sn-glycerol 3-phosphate => CDP-1,2-dioctadec-11-enoylglycerol + Diphosphate  (cytoplasm)
   Genes: WP_003089962.1 or WP_003092388.1 or A542_RS0118235 or A542_RS0110720

77. Phosphatidylglycerol synthase (n-C18:1) (PGSA181), EC 2.7.8.5
   CDP-1,2-dioctadec-11-enoylglycerol + Glycerol 3-phosphate => CMP + H+ + Phosphatidylglycerophosphate (dioctadec-11-enoyl, n-C18:1)  (cytoplasm)
   Genes: WP_003090349.1 or A542_RS0118515 or A542_RS0118260

78. phosphatidylglycerol phosphate phosphatase (n-C18:1) (PGPP181), EC 3.1.3.27
   H2O + Phosphatidylglycerophosphate (dioctadec-11-enoyl, n-C18:1) => Phosphatidylglycerol (dioctadec-11-enoyl, n-C18:1) + phosphate  (cytoplasm)
   Genes: A542_RS0122260 or WP_003113053.1

79. Phosphatidylserine syntase (n-C18:1) (PSSA181), EC 2.7.8.8
   CDP-1,2-dioctadec-11-enoylglycerol + L-serine => CMP + H+ + phosphatidylserine (dioctadec-11-enoyl, n-C18:1)  (cytoplasm)
   Genes: A542_RS0125425

80. Phosphatidylserine decarboxylase (n-C18:1) (PSD181), EC 4.1.1.65
   H+ + phosphatidylserine (dioctadec-11-enoyl, n-C18:1) => CO2 + phosphatidylethanolamine (dioctadec-11-enoyl, n-C18:1)  (cytoplasm)
   Genes: A542_RS0100840

81. Lysophospholipase L1 (2-acylglycerophosphotidate, n-C18:1) (LPLIPAL1A181), EC 3.1.1.5
   1-octadec-11-enoyl-sn-glycerol 3-phosphate + H2O => Glycerol 3-phosphate + H+ + octadecenoate (n-C18:1)  (cytoplasm)
   Genes: A542_RS0122640 or A542_RS0124845

82. anteisopentadecanoyl-glycerol-3-phosphate O-acyltransferase (G3PATAI15), EC 2.3.1.15
   fa4coa,Anteiso-C15:0 CoA Anteisopentadecanoyl-CoA + Glycerol 3-phosphate + H+ => 1-anteisopentadecanoyl-sn-glycerol 3-phosphate (12-methyl-tetradecanoyl, anteiso-C15) + CoA  (cytoplasm)
   Genes: A542_RS0110610 or WP_003085061.1 or (A542_RS0120720 and A542_RS0104680)

83. anteisopentadecanoyl-1-acylglycerol-3-phosphate O-acyltransferase (ACOAAGPATAI15), EC 2.3.1.51
   1-anteisopentadecanoyl-sn-glycerol 3-phosphate (12-methyl-tetradecanoyl, anteiso-C15) + fa4coa,Anteiso-C15:0 CoA Anteisopentadecanoyl-CoA => CoA + H+ + 1,2-dianteisopentadecanoyl-sn-glycerol 3-phosphate (12-methyl-tetradecanoyl, anteiso-C15)  (cytoplasm)
   Genes: A542_RS0122900 or A542_RS0118240 or A542_RS0114425 or A542_RS0119235

84. anteisopentadecanoyl-phosphatidate cytidylyltransferase (DASYNAI15), EC 2.7.7.41
   CTP + H+ + 1,2-dianteisopentadecanoyl-sn-glycerol 3-phosphate (12-methyl-tetradecanoyl, anteiso-C15) => CDP-1,2-dianteisopentadecanoylglycerol (12-methyl-tetradecanoyl, anteiso-C15) + Diphosphate  (cytoplasm)
   Genes: WP_003092388.1 or WP_003089962.1 or A542_RS0110720 or A542_RS0118235

85. anteisopentadecanoyl-CDPdiacylglycerolsn-glycerol-3-phosphate 3-phosphatidyltransferase (PGSAAI15), EC 2.7.8.5
   CDP-1,2-dianteisopentadecanoylglycerol (12-methyl-tetradecanoyl, anteiso-C15) + Glycerol 3-phosphate => CMP + H+ + Phosphatidylglycerophosphate (12-methyl-tetradecanoyl, anteiso-C15)  (cytoplasm)
   Genes: WP_003090349.1 or A542_RS0118515 or A542_RS0118260

86. anteisopentadecanoyl-Phosphatidylglycerophosphate phosphohydrolase (PGPPAI15), EC 3.1.3.27
   H2O + Phosphatidylglycerophosphate (12-methyl-tetradecanoyl, anteiso-C15) => Phosphatidylglycerol (12-methyl-tetradecanoyl, anteiso-C15) + phosphate  (cytoplasm)
   Genes: WP_003113053.1 or A542_RS0122260

87. anteisopentadecanoyl-CDPdiacylglycerol-serine O-phosphatidyltransferase (PSSAAI15), EC 2.7.8.8
   CDP-1,2-dianteisopentadecanoylglycerol (12-methyl-tetradecanoyl, anteiso-C15) + L-serine => CMP + H+ + Phosphatidylserine (12-methyl-tetradecanoyl, anteiso-C15)  (cytoplasm)
   Genes: A542_RS0125425

88. anteisopentadecanoyl-phosphatidylserine decarboxylase (PSDAI15), EC 4.1.1.65
   H+ + Phosphatidylserine (12-methyl-tetradecanoyl, anteiso-C15) => CO2 + Phosphatidylethanolamine (12-methyl-tetradecanoyl, anteiso-C15)  (cytoplasm)
   Genes: A542_RS0100840

89. anteisoheptadecanoyl-glycerol-3-phosphate O-acyltransferase (G3PATAI17), EC 2.3.1.15
   fa12coa,Anteiso-C17:0 CoA Anteisoheptadecanoyl-CoA + Glycerol 3-phosphate => 1-anteisoheptadecanoyl-sn-glycerol 3-phosphate (14-methyl-hexadecanoyl, anteiso-C17) + CoA  (cytoplasm)
   Genes: WP_003085061.1 or A542_RS0110610 or (A542_RS0120720 and A542_RS0104680)

90. anteisoheptadecanoyl-1-acylglycerol-3-phosphate O-acyltransferase (ACOAAGPATAI17), EC 2.3.1.51
   1-anteisoheptadecanoyl-sn-glycerol 3-phosphate (14-methyl-hexadecanoyl, anteiso-C17) + fa12coa,Anteiso-C17:0 CoA Anteisoheptadecanoyl-CoA => CoA + 1,2-dianteisoheptadecanoyl-sn-glycerol 3-phosphate (14-methyl-hexadecanoyl, anteiso-C17)  (cytoplasm)
   Genes: A542_RS0119235 or A542_RS0122900 or A542_RS0114425 or A542_RS0118240

91. anteisoheptadecanoyl-phosphatidate cytidylyltransferase (DASYNAI17), EC 2.7.7.41
   CTP + H+ + 1,2-dianteisoheptadecanoyl-sn-glycerol 3-phosphate (14-methyl-hexadecanoyl, anteiso-C17) => CDP-1,2-dianteisoheptadecanoylglycerol (14-methyl-hexadecanoyl, anteiso-C17) + Diphosphate  (cytoplasm)
   Genes: WP_003092388.1 or WP_003089962.1 or A542_RS0110720 or A542_RS0118235

92. anteisoheptadecanoyl-CDPdiacylglycerolsn-glycerol-3-phosphate 3-phosphatidyltransferase (PGSAAI17), EC 2.7.8.5
   CDP-1,2-dianteisoheptadecanoylglycerol (14-methyl-hexadecanoyl, anteiso-C17) + Glycerol 3-phosphate => CMP + H+ + Phosphatidylglycerophosphate (14-methyl-hexadecanoyl, anteiso-C17)  (cytoplasm)
   Genes: A542_RS0118515 or A542_RS0118260 or WP_003090349.1

93. anteisoheptadecanoyl-Phosphatidylglycerophosphate phosphohydrolase (PGPPAI17), EC 3.1.3.27
   H2O + Phosphatidylglycerophosphate (14-methyl-hexadecanoyl, anteiso-C17) => Phosphatidylglycerol (14-methyl-hexadecanoyl, anteiso-C17) + phosphate  (cytoplasm)
   Genes: WP_003113053.1 or A542_RS0122260

94. anteisoheptadecanoyl-CDPdiacylglycerol-serine O-phosphatidyltransferase (PSSAAI17), EC 2.7.8.8
   CDP-1,2-dianteisoheptadecanoylglycerol (14-methyl-hexadecanoyl, anteiso-C17) + L-serine => CMP + H+ + Phosphatidylserine (14-methyl-hexadecanoyl, anteiso-C17)  (cytoplasm)
   Genes: A542_RS0125425

95. anteisoheptadecanoyl-phosphatidylserine decarboxylase (PSDAI17), EC 4.1.1.65
   H+ + Phosphatidylserine (14-methyl-hexadecanoyl, anteiso-C17) => CO2 + Phosphatidylethanolamine (14-methyl-hexadecanoyl, anteiso-C17)  (cytoplasm)
   Genes: A542_RS0100840

96. isotetradecanoyl-glycerol-3-phosphate O-acyltransferase (G3PATI14), EC 2.3.1.15
   Glycerol 3-phosphate + H+ + fa1coa,Iso-C14:0 CoA Isotetradecanoyl-CoA => 1-isotetradecanoyl-sn-glycerol 3-phosphate (12-methyl-tridecanoyl, iso-C14) + CoA  (cytoplasm)
   Genes: WP_003085061.1 or A542_RS0110610 or (A542_RS0104680 and A542_RS0120720)